AGORA2 Streptococcus pneumoniae 4075 00: Purine synthesis
Organism: Streptococcus pneumoniae 4075 00
11 reactions and 9 genes.

reaction | equation | compartment | EC | gene rule | PMID
ADSL1r: adenylsuccinate lyase | N6-(1,2-Dicarboxyethyl)-AMP <-> AMP + Fumarate | cytosol | 4.3.2.2 | CN28_RS03455 | -
ADSL2r: adenylosuccinate lyase | (S)-2-[5-Amino-1-(5-phospho-D-ribosyl)imidazole-4-carboxamido]succinate <-> 5-Amino-1-(5-Phospho-D-ribosyl)imidazole-4-carboxamide + Fumarate | cytosol | 4.3.2.2 | CN28_RS03455 | -
AICART: Phosphoribosylaminoimidazolecarboxamide Formyltransferase | 10-Formyltetrahydrofolate + 5-Amino-1-(5-Phospho-D-ribosyl)imidazole-4-carboxamide <-> 5-Formamido-1-(5-phospho-D-ribosyl)imidazole-4-carboxamide + 5,6,7,8-Tetrahydrofolate | cytosol | 2.1.2.3 | 760873.3.44_12.peg | -
IMPC: IMP Cyclohydrolase | H2O + IMP <-> 5-Formamido-1-(5-phospho-D-ribosyl)imidazole-4-carboxamide | cytosol | 2.1.2.3, 3.5.4.10 | 760873.3.44_12.peg | -
GLUPRT: Glutamine Phosphoribosyldiphosphate Amidotransferase | L-glutamine + H2O + 5-Phospho-alpha-D-ribose 1-diphosphate -> L-glutamate + Diphosphate + 5-Phospho-beta-D-ribosylamine | cytosol | 2.4.2.14 | 760873.3.41.peg | -
PRAGS: phosphoribosylglycinamide synthetase | ATP + Glycine + 5-Phospho-beta-D-ribosylamine -> ADP + N1-(5-Phospho-D-ribosyl)glycinamide + H+ + phosphate | cytosol | 6.3.4.13 | 760873.3.45.peg | -
GARFTi: phosphoribosylglycinamide formyltransferase, irreversible | 10-Formyltetrahydrofolate + N1-(5-Phospho-D-ribosyl)glycinamide -> N2-Formyl-N1-(5-phospho-D-ribosyl)glycinamide + H+ + 5,6,7,8-Tetrahydrofolate | cytosol | 2.1.2.2 | 760873.3.43_3.peg | -
PRFGS: Phosphoribosylformylglycinamidine Synthase | ATP + N2-Formyl-N1-(5-phospho-D-ribosyl)glycinamide + L-glutamine + H2O -> ADP + 2-(Formamido)-N1-(5-phospho-D-ribosyl)acetamidine + L-glutamate + H+ + phosphate | cytosol | 6.3.5.3 | 760873.3.40_5_6.peg or 760873.3.40_5_6.peg | -
PRAIS: phosphoribosylaminoimidazole synthase | ATP + 2-(Formamido)-N1-(5-phospho-D-ribosyl)acetamidine -> ADP + 5-amino-1-(5-phospho-D-ribosyl)imidazole + 2 H+ + phosphate | cytosol | 6.3.3.1 | 760873.3.42_8.peg | -
AIRC4: Phosphoribosylaminoimidazole carboxylase | 5-amino-1-(5-phospho-D-ribosyl)imidazole + ATP + Bicarbonate -> 5-amino-1-(5-phospho-D-ribosyl)imidazole-4-carboxylate + ADP + H+ + phosphate | cytosol | 4.1.1.21 | 760873.3.48_9.peg | -
PRASCSi: phosphoribosylaminoimidazolesuccinocarboxamide synthase | 5-amino-1-(5-phospho-D-ribosyl)imidazole-4-carboxylate + L-aspartate + ATP -> (S)-2-[5-Amino-1-(5-phospho-D-ribosyl)imidazole-4-carboxamido]succinate + ADP + H+ + phosphate | cytosol | 6.3.2.6 | 760873.3.39_10.peg | -

Genes: CN28_RS03455, 760873.3.44_12.peg, 760873.3.48_9.peg, 760873.3.43_3.peg, 760873.3.41.peg, 760873.3.45.peg, 760873.3.42_8.peg, 760873.3.39_10.peg, 760873.3.40_5_6.peg